MGYG000311580.gff (ParkinsonLab/ChickenGIT_modeling): reductive TCA cycle I
Organism: an organism or community that the file does not name
15 reactions and 2 genes.

- Citrate ⇌ Isocitrate in the cytosol. citrate hydroxymutase (EC 4.2.1.3, 4.2.1.4), encoded by MGYG000311580_3_89347_91452.
- NADP + Isocitrate → CO2 + NADPH + 2-Oxoglutarate in the cytosol. Isocitrate:NADP+ oxidoreductase (decarboxylating) (EC 1.1.1.42), encoded by MGYG000311580_21_36396_37592.
- NADP + Isocitrate ⇌ H+ + NADPH + Oxalosuccinate in the cytosol. Isocitrate:NADP+ oxidoreductase (decarboxylating) (EC 1.1.1.42), encoded by MGYG000311580_21_36396_37592.
- H+ + Oxalosuccinate → CO2 + 2-Oxoglutarate in the cytosol. oxalosuccinate carboxy-lyase (2-oxoglutarate-forming) (EC 1.1.1.42), encoded by MGYG000311580_21_36396_37592.
- NADP + D-threo-Isocitric acid ⇌ H+ + NADPH + Oxalosuccinate in the cytosol. Isocitrate:NADP+ oxidoreductase (EC 1.1.1.42), encoded by MGYG000311580_21_36396_37592.
- NADP + D-erythro-Isocitric acid ⇌ H+ + NADPH + Oxalosuccinate in the cytosol. Isocitrate:NADP+ oxidoreductase (EC 1.1.1.42), encoded by MGYG000311580_21_36396_37592.
- Isocitrate ⇌ H2O + cis-Aconitate in the cytosol. isocitrate hydro-lyase (cis-aconitate-forming) (EC 4.2.1.3, 4.2.1.4), encoded by MGYG000311580_3_89347_91452.
- Citrate ⇌ H2O + cis-Aconitate in the cytosol. citrate hydro-lyase (cis-aconitate-forming) (EC 4.2.1.3, 4.2.1.4), encoded by MGYG000311580_3_89347_91452.
- D-threo-Isocitric acid ⇌ H2O + cis-Aconitate in the cytosol. isocitrate hydro-lyase (cis-aconitate-forming) (EC 4.2.1.3, 4.2.1.4), encoded by MGYG000311580_3_89347_91452.
- D-erythro-Isocitric acid ⇌ H2O + cis-Aconitate in the cytosol. isocitrate hydro-lyase (cis-aconitate-forming) (EC 4.2.1.3, 4.2.1.4), encoded by MGYG000311580_3_89347_91452.
- CO2 + H+ + Acetyl-CoA + 2 Reducedferredoxin ⇌ Pyruvate + CoA + 2 Oxidizedferredoxin in the cytosol. pyruvate ferredoxin oxidoreductase (EC 1.2.7.1), no gene assigned.
- Citrate ⇌ D-threo-Isocitric acid in the cytosol. citrate hydroxymutase (EC 4.2.1.3, 4.2.1.4), encoded by MGYG000311580_3_89347_91452.
- NADP + D-threo-Isocitric acid → CO2 + NADPH + 2-Oxoglutarate in the cytosol. Isocitrate:NADP+ oxidoreductase (decarboxylating) (EC 1.1.1.42), encoded by MGYG000311580_21_36396_37592.
- Citrate ⇌ D-erythro-Isocitric acid in the cytosol. citrate hydroxymutase (EC 4.2.1.3, 4.2.1.4), encoded by MGYG000311580_3_89347_91452.
- NADP + D-erythro-Isocitric acid → CO2 + NADPH + 2-Oxoglutarate in the cytosol. Isocitrate:NADP+ oxidoreductase (decarboxylating) (EC 1.1.1.42), encoded by MGYG000311580_21_36396_37592.